Lysine metabolism in Saccharomyces cerevisiae S288C
Subsystem of The Consensus Genome-Scale Metabolic Model of Yeast (hongzhonglu/digital_cell_course), a genome-scale metabolic model of Saccharomyces cerevisiae S288C. It holds 8 reactions and 13 genes.

- 2-oxoadipic acid + L-glutamate <-> 2-oxoglutarate + L-2-aminoadipate in the cytoplasm. 2-aminoadipate transaminase (EC 2.6.1.39, 2.6.1.57, 2.6.1.7), encoded by YER152C or ARO8 or BNA3. PMID 10714900, 19342587.
- ATP + H+ + L-2-aminoadipate + NADPH -> AMP + diphosphate + L-allysine + NADP(+) in the cytoplasm. L-aminoadipate-semialdehyde dehydrogenase (NADPH) (EC 1.2.1.31, 1.2.1.95, 2.7.8.7), encoded by LYS2 and LYS5. PMID 3928261.
- H+ + L-allysine + L-glutamate + NADPH -> H2O + L-saccharopine + NADP(+) in the cytoplasm. saccharopine dehydrogenase (NADP, L-glutamate forming) (EC 1.5.1.10), encoded by LYS9. PMID 3123231.
- H2O + L-saccharopine + NAD -> 2-oxoglutarate + H+ + L-lysine + NADH in the cytoplasm. saccharopine dehydrogenase (NAD, L-lysine forming) (EC 1.5.1.7), encoded by LYS1. PMID 3928261.
- homocitrate <-> but-1-ene-1,2,4-tricarboxylic acid + H2O in the mitochondrion. 2-methylcitrate dehydratase (EC 4.2.1.36), encoded by LYS4. PMID 5908136. MetaNetX ID curated (PR #220)
- but-1-ene-1,2,4-tricarboxylic acid + H2O <-> homoisocitrate in the mitochondrion. homoacontinate hydratase (EC 4.2.1.36), encoded by ACO2 or LYS4. PMID 2507177.
- homoisocitrate + NAD -> 2-oxoadipic acid + CO2 + NADH in the mitochondrion. homoisocitrate dehydrogenase (EC 1.1.1.87), encoded by LYS12. PMID 10714900. model.S(606,430) curated (PR #222)
- S-adenosyl-L-methionine + L-lysine-[histone] <-> H+ + S-adenosyl-L-homocysteine + N6-methyl-L-lysine-[histone] in the nucleus. S-Adenosyl-L-methionine:histone-L-lysine N6-methyltransferase (EC 2.1.1.43), encoded by SET1 or DOT1 or SET2. added after new annotation (PR #142)

Genes: YER152C, ARO8, BNA3, LYS4, ACO2, LYS12, LYS2, LYS5, LYS1, LYS9, SET1, DOT1, SET2